One subsystem of bin_9_metaspades (gzampieri/coco_paper), a genome-scale metabolic model of an organism or community that the file does not name: 17 reactions and 23 genes.
The model file names no subsystems; reactions are grouped by the subsystem or pathway that their identifiers have in BiGG, VMH, KEGG or MetaCyc, so a group may be only a fragment of its pathway.

reaction | equation | compartment | EC | gene rule | PMID
Enolase | D-Glycerate 2-phosphate ⇌ H2O + Phosphoenolpyruvate | cytosol | 4.2.1.11 | bin_9_metaspades__8_2 | -
Pyruvate kinase | ADP + H+ + Phosphoenolpyruvate → ATP + Pyruvate | cytosol | 2.7.1.40 | bin_9_metaspades__1_38 | -
Pyruvate dehydrogenase | CoA + NAD+ + Pyruvate → Acetyl-CoA + CO2 + NADH | cytosol | 2.3.1.12 | bin_9_metaspades__27_9 or (bin_9_metaspades__27_10 and bin_9_metaspades__27_11) or (bin_9_metaspades__27_10 and bin_9_metaspades__27_11 and bin_9_metaspades__27_12) | -
Glycine-cleavage complex | NAD+ + Dihydrolipolprotein → H+ + NADH + Lipoylprotein | cytosol | 1.8.1.4 | bin_9_metaspades__4_52 and bin_9_metaspades__4_53 | -
Hexokinase (D-glucose:ATP) | ATP + D-Glucose → ADP + D-Glucose 6-phosphate + H+ | cytosol | 2.7.1.2 | bin_9_metaspades__19_35 or bin_9_metaspades__36_17 | -
Glucose-6-phosphate isomerase | D-Glucose 6-phosphate ⇌ D-Fructose 6-phosphate | cytosol | 5.3.1.9 | bin_9_metaspades__12_32 | -
Phosphofructokinase | ATP + D-Fructose 6-phosphate → ADP + D-Fructose 1,6-bisphosphate + H+ | cytosol | 2.7.1.11 | bin_9_metaspades__1_39 or bin_9_metaspades__2_47 | -
Fructose-bisphosphate aldolase | D-Fructose 1,6-bisphosphate ⇌ Dihydroxyacetone phosphate + Glyceraldehyde 3-phosphate | cytosol | 4.1.2.13 | bin_9_metaspades__63_6 or bin_9_metaspades__9_10 | -
Triose-phosphate isomerase | Dihydroxyacetone phosphate ⇌ Glyceraldehyde 3-phosphate | cytosol | 5.3.1.1 | bin_9_metaspades__8_4 or bin_9_metaspades__8_5 | -
Glyceraldehyde-3-phosphate dehydrogenase | Glyceraldehyde 3-phosphate + NAD+ + Phosphate ⇌ 3-Phospho-D-glyceroyl phosphate + H+ + NADH | cytosol | 1.2.1.59 | bin_9_metaspades__8_6 | -
Phosphoglycerate kinase | 3-Phospho-D-glycerate + ATP ⇌ 3-Phospho-D-glyceroyl phosphate + ADP | cytosol | 2.7.2.3 | bin_9_metaspades__8_5 | -
Phosphoglycerate mutase | D-Glycerate 2-phosphate ⇌ 3-Phospho-D-glycerate | cytosol | 5.4.2.12 | bin_9_metaspades__7_62 or bin_9_metaspades__8_3 | -
1,4-alpha-glucan branching enzyme (glycogen -> bglycogen) | Glycogen → Branching glycogen | cytosol | 2.4.1.18 | bin_9_metaspades__2_1 | -
Glycogen debranching enzyme (bglycogen -> glycogen) | Branching glycogen → Glycogen | cytosol | 2.4.1.18 | - | -
Glycogen phosphorylase | Glycogen + Phosphate → D-Glucose 1-phosphate | cytosol | - | bin_9_metaspades__24_17 or bin_9_metaspades__2_1 | -
Glucose-1-phosphate adenylyltransferase | ATP + D-Glucose 1-phosphate + H+ → ADPglucose + Diphosphate | cytosol | 2.7.7.27 | - | -
Glycogen synthase (ADPGlc) | ADPglucose → ADP + Glycogen + H+ | cytosol | 2.4.1.21 | bin_9_metaspades__24_19 | -

Genes: bin_9_metaspades__8_2, bin_9_metaspades__63_6, bin_9_metaspades__9_10, bin_9_metaspades__8_6, bin_9_metaspades__4_52, bin_9_metaspades__4_53, bin_9_metaspades__2_1, bin_9_metaspades__24_17, bin_9_metaspades__24_19, bin_9_metaspades__19_35, bin_9_metaspades__36_17, bin_9_metaspades__27_9, bin_9_metaspades__27_10, bin_9_metaspades__27_11, bin_9_metaspades__27_12, bin_9_metaspades__1_39, bin_9_metaspades__2_47, bin_9_metaspades__12_32, bin_9_metaspades__8_5, bin_9_metaspades__7_62, bin_9_metaspades__8_3, bin_9_metaspades__1_38, bin_9_metaspades__8_4

Subsystem: Glycolysis / Gluconeogenesis